Citric acid cycle in Clostridium perfringens E str JGS1987
Subsystem of AGORA2 Clostridium perfringens E str JGS1987, a genome-scale metabolic model of Clostridium perfringens E str JGS1987, version 2.01. It holds 16 reactions and 7 genes.

1. aconitase (half-reaction A, Citrate hydro-lyase), EC 4.2.1.3
   Citrate <=> cis-Aconitate + H2O  (cytosol)
   MetaNetX MNXR443

2. aconitase (half-reaction B, Isocitrate hydro-lyase), EC 4.2.1.3
   cis-Aconitate + H2O <=> Isocitrate  (cytosol)
   MetaNetX MNXR30609

3. isocitrate dehydrogenase NAD irreversible
   Isocitrate + NAD+ => 2-Oxoglutarate + CO2 + NADH  (cytosol)

4. isocitrate dehydrogenase (NADP), EC 1.1.1.42
   Isocitrate + NADP+ <=> 2-Oxoglutarate + CO2 + NADPH  (cytosol)

5. Citrate Lyase, EC 4.1.3.6
   Citrate => Acetate + Oxaloacetate  (cytosol)
   Genes: AC3_RS15575 or AC3_RS15570 or AC3_RS15580
   Rhea 10763; KEGG R00362; MetaNetX MNXR96731

6. Malate Dehydrogenase, EC 1.1.1.299, 1.1.1.37
   L-malate + NAD+ <=> H+ + NADH + Oxaloacetate  (cytosol)
   Genes: WP_003465694.1 or WP_003465694.1
   Rhea 21435; KEGG R00342; MetaNetX MNXR101439

7. ITP oxaloacetate carboxy lyase adding ITP phosphoenolpyruvate forming, irreversible
   ITP(3-) + Oxaloacetate => CO2 + IDP(3-) + Phosphoenolpyruvate  (cytosol)
   Genes: AC3_RS14640 or WP_003465366.1

8. Oxaloacetate synthase, reversible, EC 2.3.3.1, 2.3.3.3, 4.1.3.7
   Citrate + CoA + H+ <=> Acetyl-CoA + H2O + Oxaloacetate  (cytosol)
   MetaNetX MNXR1298

9. phosphoenolpyruvate carboxykinase, EC 4.1.1.49
   ATP + Oxaloacetate => ADP + CO2 + Phosphoenolpyruvate  (cytosol)
   Genes: AC3_RS15735

10. succinate dehyrdogenase, EC 1.3.99.1
   FADH2 + Ubiquinone-8 <=> FAD + Ubiquinol-8  (cytosol)
   MetaNetX MNXR84240

11. fumarate reductase, EC 1.3.99.1
   Fumarate + Menaquinol 8 => Menaquinone 8 + Succinate  (cytosol)
   MetaNetX MNXR26704

12. succinate dehydrogenase, EC 1.3.5.2
   FAD + Succinate <=> FADH2 + Fumarate  (cytosol)
   MetaNetX MNXR82874

13. fumarate reductase, EC 1.3.99.1
   2-Demethylmenaquinol 8 + Fumarate => 2-Demethylmenaquinone 8 + Succinate  (cytosol)
   MetaNetX MNXR69006

14. succinate dehydrogenase (irreversible), EC 1.3.5.2
   Ubiquinone-8 + Succinate => Fumarate + Ubiquinol-8  (cytosol)
   MetaNetX MNXR69008

15. fumarate reductase, EC 1.3.99.1
   Fumarate + Ubiquinol-8 => Ubiquinone-8 + Succinate  (cytosol)

16. Fumarase, EC 4.2.1.2
   Fumarate + H2O <=> L-malate  (cytosol)
   Rhea 12463; KEGG R01082; MetaNetX MNXR99705